Reactions with no subsystem in Bifidobacterium asteroides PRL2011
Subsystem of AGORA2 Bifidobacterium asteroides PRL2011, a genome-scale metabolic model of Bifidobacterium asteroides PRL2011, version 2.01. It holds 11 reactions and 12 genes.

1. ATP synthase (four protons for one ATP) (ATPS4), EC 3.6.3.14
   ADP [cytosol] + 4 H+ [extracellular space] + phosphate [cytosol] → ATP [cytosol] + H2O [cytosol] + 3 H+ [cytosol]
   Genes: unknown gene and BAST_RS07530 and unknown gene and BAST_RS07515 and unknown gene and BAST_RS07510 and BAST_RS07525 and BAST_RS07520 and unknown gene

2. cytochrome-c oxidase (2 protons) (CYO1b), EC 1.9.3.1
   2 Ferrocytochrome C + 2 H+ + 0.5 O2 → 2 Ferricytochrome c + H2O  (cytosol)
   Genes: BAST_RS05610

3. cytochrome-c oxidase (H+/e- = 2) (CYOO3), EC 1.9.3.1
   2 Ferrocytochrome C [cytosol] + 6 H+ [cytosol] + 0.5 O2 [cytosol] → 2 Ferricytochrome c [cytosol] + H2O [cytosol] + 4 H+ [extracellular space]
   Genes: unknown genes and BAST_RS05610

4. cytochrome oxidase bd (ubiquinol-8: 2 protons) (CYTBD), EC 1.10.3.14
   2 H+ [cytosol] + 0.5 O2 [cytosol] + Ubiquinol-8 [cytosol] → H2O [cytosol] + 2 H+ [extracellular space] + Ubiquinone-8 [cytosol]
   Genes: (BAST_RS01540 and BAST_RS01555) or (unknown gene and BAST_RS01545 and BAST_RS01550 and unknown genes

5. ferredoxin oxidoreductase (FRDOr), EC 1.18.1.2
   Reduced ferredoxin + NADP+ ⇌ Oxidized ferredoxin + H+ + NADPH  (cytosol)
   Genes: BAST_RS00530

6. hydrogenase (ubiquinone-8: 2 protons) (HYD1), EC 1.12.99.6
   Hydrogen [cytosol] + 2 H+ [cytosol] + Ubiquinone-8 [cytosol] → 2 H+ [extracellular space] + Ubiquinol-8 [cytosol]
   Genes: unknown genes and BAST_RS01555 and unknown genes

7. NADH dehydrogenase (ubiquinone-8 ) (NADH5), EC 1.6.5.3
   H+ + NADH + Ubiquinone-8 → NAD+ + Ubiquinol-8  (cytosol)
   Genes: BAST_RS01530

8. NADH dehydrogenase (demethylmenaquinone-8 & 0 protons) (NADH9), EC 1.6.5.3
   2-Demethylmenaquinone 8 + H+ + NADH → 2-Demethylmenaquinol 8 + NAD+  (cytosol)
   Genes: BAST_RS01530

9. cytochrome oxidase bd (menaquinol-8: 2 protons) (CYTBD2), EC 1.10.3.12
   2 H+ [cytosol] + Menaquinol 8 [cytosol] + 0.5 O2 [cytosol] → H2O [cytosol] + 2 H+ [extracellular space] + Menaquinone 8 [cytosol]
   Genes: BAST_RS01555 or BAST_RS01540

10. NADH dehydrogenase (menaquinone-8 & 0 protons) (NADH10), EC 1.6.5.3
   H+ + Menaquinone 8 + NADH → Menaquinol 8 + NAD+  (cytosol)
   Genes: BAST_RS01530

11. bio1
   0.0030965 10-Formyltetrahydrofolate + 0.0030965 2-Demethylmenaquinone 8 + 0.0030965 5-Methyltetrahydrofolate + 0.0030965 acyl carrier protein + 0.025011 Peptidoglycan polymer (n subunits) + 0.0030965 Adenosylcobalamin + 0.42793 L-alanine + 0.0030965 S-Adenosyl-L-methionine + 0.2467 L-arginine + 0.20083 L-asparagine + 0.20083 L-aspartate + 40.1102 ATP + 0.0030965 calcium(2+) + 0.0030965 Chloride + 0.010648 cardiolipin (tetraoctadecanoyl, n-C18:0) + 0.010648 cardiolipin (14-methyl-hexadecanoyl, anteiso-C17) + 0.010648 cardiolipin (15-methyl-hexadecanoyl, iso-C17) + 0.0030965 CoA + 0.0030965 Co2+ + 0.084104 CTP + 0.0030965 Cu2+ + 0.076147 L-cysteine + 0.012783 dATP + 0.019255 dCTP + 0.019255 dGTP + DNA replication + 0.012783 dTTP + 0.0030965 FAD + 0.0030965 Fe2+ + 0.0030965 Fe3+ + 0.21909 L-glutamine + 0.21909 L-glutamate + 0.50987 Glycine + 0.001806 glycerol teichoic acid (n=45), linked, unsubstituted + 0.001806 glycerol teichoic acid (n=45), linked, D-ala substituted + 0.001806 glycerol teichoic acid (n=45), linked, glucose substituted + 0.0030965 Reduced glutathione + 0.13541 GTP + 35.5403 H2O + 0.079264 L-histidine + 0.2418 L-isoleucine + 0.0030965 potassium + 0.37539 L-leucine + 0.28544 L-lysine + 0.1278 L-methionine + 0.0030965 magnesium + 0.0030965 Mn2+ + 0.0030965 Menaquinone 8 + 0.0030965 NAD+ + 0.0030965 NADP+ + 0.010648 phosphatidylethanolamine (dioctadecanoyl, n-C18:0) + 0.010648 Phosphatidylethanolamine (14-methyl-hexadecanoyl, anteiso-C17) + 0.010648 Phosphatidylethanolamine (15-methyl-hexadecanoyl, iso-C17) + 0.010648 Phosphatidylglycerol (dioctadecanoyl, n-C18:0) + 0.010648 Phosphatidylglycerol (14-methyl-hexadecanoyl, anteiso-C17) + 0.010648 Phosphatidylglycerol (15-methyl-hexadecanoyl, iso-C17) + 0.15452 L-phenylalanine + 0.0030965 Protoheme + 0.18435 L-proline + Protein biosynthesis + 0.0030965 Putrescine + 0.0030965 Pyridoxal 5-phosphate + 0.0030965 Ubiquinone-8 + 0.0030965 Riboflavin + RNA transcription + 0.17946 L-serine + 0.0030965 Siroheme + 0.0030965 sulfate + 0.0030965 Spermidine + 0.001885 minor teichoic acid (acetylgalactosamine glucose phosphate, n=30) + 0.0030965 5,6,7,8-Tetrahydrofolate + 0.0030965 Thiamine diphosphate + 0.21107 L-threonine + 0.047202 L-tryptophan + 0.12068 L-tyrosine + 0.025011 Undecaprenyl diphosphate + 0.090832 UTP + 0.35223 L-valine + 0.0030965 Zinc → 0.025011 Peptidoglycan polymer (n-1 subunits) + 40 ADP + 0.0030965 apoprotein + Produced biomass + 0.0030965 Cobinamide + 0.0030965 5,6-Dimethylbenzimidazole + 40 H+ + 39.9969 phosphate + 0.48459 Diphosphate  (cytosol)

Genes: BAST_RS07530, BAST_RS07515, BAST_RS07510, BAST_RS07525, BAST_RS07520, BAST_RS05610, BAST_RS01540, BAST_RS01555, BAST_RS01545, BAST_RS01550, BAST_RS00530, BAST_RS01530